Lactobacillus plantarum strain MHO2.4 (Tjmoutinho/Lactobacillus): Drug metabolism - cytochrome P450
Organism: Lactiplantibacillus plantarum
3 reactions and 5 genes.
The model file names no subsystems; reactions are grouped by the subsystem or pathway that their identifiers have in BiGG, VMH, KEGG or MetaCyc, so a group may be only a fragment of its pathway.

1. 4-hydroxy-5-phenyltetrahydro-1,3-oxazin-2-one:NAD+ oxidoreductase, EC 1.1.1.1
   NAD + 4-Hydroxy-5-phenyltetrahydro-1,3-oxazin-2-one <-> NADH + H+ + 5-Phenyl-1,3-oxazinane-2,4-dione  (cytosol)
   Genes: 1590_._336_._peg_._1451 or 1590_._336_._peg_._215 or 1590_._336_._peg_._2289 or 1590_._336_._peg_._2598 or 1590_._336_._peg_._590

2. alcophosphamide:NAD+ oxidoreductase, EC 1.1.1.1
   NADH + H+ + Aldophosphamide <-> NAD + Alcophosphamide  (cytosol)
   Genes: 1590_._336_._peg_._1451 or 1590_._336_._peg_._215 or 1590_._336_._peg_._2289 or 1590_._336_._peg_._2598 or 1590_._336_._peg_._590

3. 2-phenyl-1,3-propanediol monocarbamate:NAD+ oxidoreductase, EC 1.1.1.1
   NAD + 2-Phenyl-1,3-propanediol monocarbamate <-> NADH + H+ + 3-Carbamoyl-2-phenylpropionaldehyde  (cytosol)
   Genes: 1590_._336_._peg_._1451 or 1590_._336_._peg_._215 or 1590_._336_._peg_._2289 or 1590_._336_._peg_._2598 or 1590_._336_._peg_._590